# Cardiolipin Biosynthesis CL(14:1(11Z)/16:0/16:0/26:0) (PW009978)

Organism: Saccharomyces cerevisiae S288C
Source: YMDB

## Reactions of these enzymes among the pathway's metabolites
1. PA(14:1(11Z)/16:0) + Hydrogen Ion + Cytidine triphosphate => Pyrophosphate + CDP-DG(14:1(11Z)/16:0); enzyme: Phosphatidate cytidylyltransferase (CDS1), Phosphatidate cytidylyltransferase, mitochondrial (TAM41)
2. CDP-DG(14:1(11Z)/16:0) + Glycerol 3-phosphate => PGP(14:1(11Z)/16:0) + Hydrogen Ion + Cytidine monophosphate; enzyme: CDP-diacylglycerol--glycerol-3-phosphate 3-phosphatidyltransferase (PGS1)
3. PGP(14:1(11Z)/16:0) + Water => Phosphate + PG(14:1(11Z)/16:0); enzyme: Phosphatidylglycerophosphatase GEP4, mitochondrial (GEP4)
4. PG(14:1(11Z)/16:0) + CDP-DG(16:0/26:0) => Cytidine monophosphate + Hydrogen Ion + CL(14:1(11Z)/16:0/16:0/26:0); enzyme: Cardiolipin synthase (CRD1)
5. CL(14:1(11Z)/16:0/16:0/26:0) => 1-MLCL(0:0/16:0/16:0/16:0); enzyme: Cld1p (N1P9W4)
6. 2-MLCL(16:0/16:0/16:0/0:0) => CL(14:1(11Z)/16:0/16:0/26:0); enzyme: Taz1p (N1NWI7)

## Proteins
Probable 1-acyl-sn-glycerol-3-phosphate acyltransferase (SLC1, YDL052C, P33333); Glycerol-3-phosphate O-acyltransferase 1 (GPT1, YBL011W, P32784); Glycerol-3-phosphate O-acyltransferase 2 (GPT2, YKR067W, P36148); Lysophospholipid acyltransferase (ALE1, YOR175C, Q08548); CDP-diacylglycerol--glycerol-3-phosphate 3-phosphatidyltransferase (PGS1, YCL004W, P25578); Phosphatidate cytidylyltransferase (CDS1, YBR029C, P38221); Cardiolipin synthase (CRD1, YDL142C, Q07560); Lipase 5 (TGL5, YOR081C, Q12043); Lipase 4 (TGL4, YKR089C, P36165); Phosphatidylglycerophosphatase GEP4, mitochondrial (GEP4, YHR100C, P38812); Taz1p (N1NWI7); Cld1p (N1P9W4); Mitochondrial distribution and morphology protein 35 (MDM35, YKL053C-A, O60200); Mitochondrial distribution and morphology protein 10 (MDM10, YAL010C, P18409); Maintenance of mitochondrial morphology protein 1 (MMM1, YLL006W, P41800); Mitochondrial distribution and morphology protein 34 (MDM34, YGL219C, P53083); Phosphatidate cytidylyltransferase, mitochondrial (TAM41, YGR046W, P53230); Protein UPS1, mitochondrial (UPS1, YLR193C, Q05776); Lysophosphatidic acid:oleoyl-CoA acyltransferase 1 (LOA1, YPR139C, Q06508); Mitochondrial distribution and morphology protein 12 (MDM12, YOL009C, Q92328)

## Metabolites
Coenzyme A; Glycerol 3-phosphate; Pyrophosphate; LPA(16:0/0:0); Cytidine triphosphate; Palmityl-CoA; Dihydroxyacetone phosphate; Cytidine monophosphate; NADPH; NADP; hexadec-2-enoyl-CoA; palmitoyl-CoA; hydron; water; phosphate; PA(16:0/16:1(9Z)); CL(14:1(11Z)/16:0/16:0/26:0); 1-MLCL(0:0/16:0/16:0/16:0); 2-MLCL(16:0/16:0/16:0/0:0); CDP-DG(14:1(11Z)/16:0); CDP-DG(16:0/26:0); PA(14:1(11Z)/16:0); PGP(14:1(11Z)/16:0); PG(14:1(11Z)/16:0); Glycerone phosphate